MEintmetabat2297Balanced (celawson87/reverseEcology): De Novo Purine Biosynthesis
Organism: an organism or community that the file does not name
7 reactions and 10 genes.

1. 10-Formyltetrahydrofolate:5'-phosphoribosyl-5-amino-4-, EC 2.1.2.3
   10-Formyltetrahydrofolate + AICAR <=> Tetrahydrofolate + FAICAR  (cytoplasm)
   Genes: (kb|g.236106.CDS.827 or kb|g.236106.CDS.1306) and (kb|g.236106.CDS.827 or kb|g.236106.CDS.1306)

2. IMP 1,2-hydrolase (decyclizing), EC 3.5.4.10
   H2O + IMP <=> FAICAR  (cytoplasm)
   Genes: (kb|g.236106.CDS.827 or kb|g.236106.CDS.1306) and (kb|g.236106.CDS.827 or kb|g.236106.CDS.1306)

3. 5'-Phosphoribosylformylglycinamide:L-glutamine amido-ligase, EC 6.3.5.3
   ATP + H2O + L-Glutamine + N-Formyl-GAR => ADP + H+ + Phosphate + L-Glutamate + 5'-Phosphoribosylformylglycinamidine  (cytoplasm)
   Genes: kb|g.236106.CDS.1120 and kb|g.236106.CDS.1118 and kb|g.236106.CDS.1119

4. 5-Phospho-D-ribosylamine:glycine ligase (ADP-forming), EC 6.3.4.13
   Glycine + ATP + 5-Phosphoribosylamine => ADP + H+ + Phosphate + GAR  (cytoplasm)
   Genes: kb|g.236106.CDS.1123 or kb|g.236106.CDS.186

5. NCAIR synthetase and NCAIR mutase
   ATP + AIR + H2CO3 => ADP + H+ + Phosphate + 5'-Phosphoribosyl-4-carboxy-5-aminoimidazole  (cytoplasm)
   Genes: kb|g.236106.CDS.929 and kb|g.236106.CDS.930

6. 1-(5-Phosphoribosyl)-5-amino-4-carboxyimidazole:L-aspartate ligase, EC 6.3.2.6
   ATP + 5'-Phosphoribosyl-4-carboxy-5-aminoimidazole + L-Aspartate => ADP + 2 H+ + Phosphate + SAICAR  (cytoplasm)
   Genes: kb|g.236106.CDS.1121

7. 1-(5-Phospho-D-ribosyl)-5-amino-4-imidazolecarboxylate carboxy-lyase, EC 4.1.1.21
   H+ + 5'-Phosphoribosyl-4-carboxy-5-aminoimidazole => CO2 + AIR  (cytoplasm)
   Genes: kb|g.236106.CDS.930 or kb|g.236106.CDS.929